# Cardiolipin Biosynthesis CL(a-13:0/i-19:0/i-17:0/i-18:0) (SMP0047722, PW048628)

Organism: Homo sapiens
Category: Disease

## Reactions and transport
1. NADH + Dihydroxyacetone phosphate + Hydrogen Ion => NAD + Glycerol 3-phosphate; catalysed by Glycerol-3-phosphate dehydrogenase [NAD(+)], cytoplasmic (GPD1)
2. Anteisotridecanoyl-CoA + Glycerol 3-phosphate => Coenzyme A + LPA(a-13:0/0:0); catalysed by Glycerol-3-phosphate acyltransferase 1, mitochondrial (GPAM)
3. LPA(a-13:0/0:0) + Isononadecanoyl-CoA => Coenzyme A + PA(a-13:0/i-19:0); catalysed by 1-acyl-sn-glycerol-3-phosphate acyltransferase epsilon (AGPAT5)
4. Cytidine triphosphate + PA(a-13:0/i-19:0) => CDP-DG(a-13:0/i-19:0) + Pyrophosphate; catalysed by Phosphatidate cytidylyltransferase 2 (CDS2); EC 2.7.7.41
5. CDP-DG(a-13:0/i-19:0) + Glycerol 3-phosphate => Cytidine monophosphate + PGP(a-13:0/i-19:0); catalysed by CDP-diacylglycerol--glycerol-3-phosphate 3-phosphatidyltransferase, mitochondrial (PGS1); EC 2.7.8.5
6. Water + PGP(a-13:0/i-19:0) => PG(a-13:0/i-19:0) + Phosphate; catalysed by Phosphatidylglycerophosphatase and protein-tyrosine phosphatase 1 (PTPMT1)
7. PG(a-13:0/i-19:0) + CDP-DG(i-17:0/i-18:0) => Cytidine monophosphate + CL(a-13:0/i-19:0/i-17:0/i-18:0); catalysed by Cardiolipin synthase (CRLS1)

## Linked pathways
Glycolysis via Dihydroxyacetone phosphate

## Proteins
Phosphatidate cytidylyltransferase 2 (CDS2, O95674); Cardiolipin synthase (CRLS1, Q9UJA2); CDP-diacylglycerol--glycerol-3-phosphate 3-phosphatidyltransferase, mitochondrial (PGS1, Q32NB8); Glycerol-3-phosphate acyltransferase 1, mitochondrial (GPAM, Q9HCL2); Glycerol-3-phosphate dehydrogenase [NAD(+)], cytoplasmic (GPD1, P21695); Phosphatidylglycerophosphatase and protein-tyrosine phosphatase 1 (PTPMT1, Q8WUK0); 1-acyl-sn-glycerol-3-phosphate acyltransferase epsilon (AGPAT5, Q9NUQ2)

## Metabolites
Anteisotridecanoyl-CoA; CDP-DG(a-13:0/i-19:0); CDP-DG(i-17:0/i-18:0); CL(a-13:0/i-19:0/i-17:0/i-18:0); Coenzyme A; Cytidine monophosphate; Cytidine triphosphate; Dihydroxyacetone phosphate; Glycerol 3-phosphate; Hydrogen Ion; Isononadecanoyl-CoA; LPA(a-13:0/0:0); NAD; NADH; PA(a-13:0/i-19:0); PG(a-13:0/i-19:0); PGP(a-13:0/i-19:0); Phosphate; Pyrophosphate; Water

## Summary
Cardiolipin (CL) is an important component of the inner mitochondrial membrane where it constitutes about 20% of the total lipid composition. It is essential for the optimal function of numerous enzymes that are involved in mitochondrial energy metabolism. (Wikipedia) Cardiolipin biosynthesis occurs mainly in the mitochondria, but there also exists an alternative synthesis route for CDP-diacylglycerol that takes place in the endoplasmic reticulum. This second route may supplement this pathway. All membrane-localized enzymes are coloured dark green in the image. First, dihydroxyacetone phosphate (or glycerone phosphate) from glycolysis is used by the cytosolic enzyme glycerol-3-phosphate dehydrogenase [NAD(+)] to synthesize sn-glycerol 3-phosphate. Second, the mitochondrial outer membrane enzyme glycerol-3-phosphate acyltransferase esterifies an acyl-group to the sn-1 position of sn-glycerol 3-phosphate to form 1-acyl-sn-glycerol 3-phosphate (lysophosphatidic acid or LPA). Third, the enzyme 1-acyl-sn-glycerol-3-phosphate acyltransferase converts LPA into phosphatidic acid (PA or 1,2-diacyl-sn-glycerol 3-phosphate) by esterifying an acyl-group to the sn-2 position of the glycerol backbone. PA is then transferred to the inner mitochondrial membrane to continue cardiolipin synthesis. Fourth, magnesium-dependent phosphatidate cytidylyltransferase catalyzes the conversion of PA into CDP-diacylglycerol. Fifth, CDP-diacylglycerol--glycerol-3-phosphate 3-phosphatidyltransferase synthesizes phosphatidylglycerophosphate (PGP). Sixth, phosphatidylglycerophosphatase and protein-tyrosine phosphatase dephosphorylates PGP to form phosphatidylglycerol (PG). Last, cardiolipin synthase catalyzes the synthesis of cardiolipin by transferring a phosphatidyl group from a second CDP-diacylglycerol to PG. It requires a divalent metal cation cofactor. Newly synthesized cardiolipins undergo remodeling, a process carried out by the enzyme tafazzin. A mutated tafazzin gene disrupts this post-synthetic remodeling and causes Barth syndrome (BTHS), an X-linked human disease (PMID: 16973164). BTHS patients seem to lack acyl specificity and consequently, many potential cardiolipin species can exist (PMID: 16226238).

## References
PMID 16678169, PMID 21173190, PMID 22409430, PMID 18238778, PMID 16460752, PMID 24549054, PMID 7772607, PMID 14702039, PMID 17974005